Alanine and aspartate metabolism in an organism or community that the file does not name
Subsystem of Sporosarcina_sp_MAG_01_testmultiplegenomes (TheMEMOLab/SalmonMicrobialGenomeAtlas_SMGA), a genome-scale metabolic model of an organism or community that the file does not name. It holds 6 reactions and 10 genes.

1. Alanine dehydrogenase (EC 1.4.1.1) (ALAD_R)
   L-alanine + Water + Nicotinamide adenine dinucleotide <-> proton + Nicotinamide adenine dinucleotide - reduced + Ammonium + Pyruvate  (cytosol)
   Genes: Sporosarcina_sp._MAG_01__testmultiplegenomes.RAST.CDS.69

2. Alanine Racemase (ALAR), EC 5.1.1.1
   L-alanine <-> D-alanine  (cytosol)
   Genes: Sporosarcina_sp._MAG_01__testmultiplegenomes.RAST.CDS.2159

3. D-alanine--D-alanine ligase (EC 6.3.2.4) (ALAALA)
   2 D-alanine + ATP -> ADP + D-Alanyl-D-alanine + proton + hydrogenphosphate  (cytosol)
   Genes: Sporosarcina_sp._MAG_01__testmultiplegenomes.RAST.CDS.2244 or Sporosarcina_sp._MAG_01__testmultiplegenomes.RAST.CDS.2169

4. D-Amino acid dehydrogenase (DAAD), EC 1.4.99.1
   D-alanine + Flavin adenine dinucleotide oxidized + Water -> Flavin adenine dinucleotide reduced + Ammonium + Pyruvate  (cytosol)
   Genes: Sporosarcina_sp._MAG_01__testmultiplegenomes.RAST.CDS.1992

5. L-aspartase (ASPT), EC 4.3.1.1
   L-aspartate -> Fumarate + Ammonium  (cytosol)
   Genes: Sporosarcina_sp._MAG_01__testmultiplegenomes.RAST.CDS.1730

6. Aspartate Transaminase (ASPTA), EC 2.6.1.1
   2-Oxoglutarate + L-aspartate <-> L-glutamate + Oxaloacetate  (cytosol)
   Genes: Sporosarcina_sp._MAG_01__testmultiplegenomes.RAST.CDS.1794 or (Sporosarcina_sp._MAG_01__testmultiplegenomes.RAST.CDS.1816 or Sporosarcina_sp._MAG_01__testmultiplegenomes.RAST.CDS.2742 or Sporosarcina_sp._MAG_01__testmultiplegenomes.RAST.CDS.874)